Cardiolipin Biosynthesis CL(i-13:0/i-16:0/i-18:0/i-14:0) (SMP0058409, PW059334)

Organism: Homo sapiens
Category: Disease

Description:
Cardiolipin (CL) is an important component of the inner mitochondrial membrane where it constitutes about 20% of the total lipid composition. It is essential for the optimal function of numerous enzymes that are involved in mitochondrial energy metabolism. (Wikipedia) Cardiolipin biosynthesis occurs mainly in the mitochondria, but there also exists an alternative synthesis route for CDP-diacylglycerol that takes place in the endoplasmic reticulum. This second route may supplement this pathway. All membrane-localized enzymes are coloured dark green in the image. First, dihydroxyacetone phosphate (or glycerone phosphate) from glycolysis is used by the cytosolic enzyme glycerol-3-phosphate dehydrogenase [NAD(+)] to synthesize sn-glycerol 3-phosphate. Second, the mitochondrial outer membrane enzyme glycerol-3-phosphate acyltransferase esterifies an acyl-group to the sn-1 position of sn-glycerol 3-phosphate to form 1-acyl-sn-glycerol 3-phosphate (lysophosphatidic acid or LPA). Third, the enzyme 1-acyl-sn-glycerol-3-phosphate acyltransferase converts LPA into phosphatidic acid (PA or 1,2-diacyl-sn-glycerol 3-phosphate) by esterifying an acyl-group to the sn-2 position of the glycerol backbone. PA is then transferred to the inner mitochondrial membrane to continue cardiolipin synthesis. Fourth, magnesium-dependent phosphatidate cytidylyltransferase catalyzes the conversion of PA into CDP-diacylglycerol. Fifth, CDP-diacylglycerol--glycerol-3-phosphate 3-phosphatidyltransferase synthesizes phosphatidylglycerophosphate (PGP). Sixth, phosphatidylglycerophosphatase and protein-tyrosine phosphatase dephosphorylates PGP to form phosphatidylglycerol (PG). Last, cardiolipin synthase catalyzes the synthesis of cardiolipin by transferring a phosphatidyl group from a second CDP-diacylglycerol to PG. It requires a divalent metal cation cofactor. Newly synthesized cardiolipins undergo remodeling, a process carried out by the enzyme tafazzin. A mutated tafazzin gene disrupts this post-synthetic remodeling and causes Barth syndrome (BTHS), an X-linked human disease (PMID: 16973164). BTHS patients seem to lack acyl specificity and consequently, many potential cardiolipin species can exist (PMID: 16226238).

Proteins:
Phosphatidate cytidylyltransferase 2 (CDS2, O95674); Cardiolipin synthase (CRLS1, Q9UJA2); CDP-diacylglycerol--glycerol-3-phosphate 3-phosphatidyltransferase, mitochondrial (PGS1, Q32NB8); Glycerol-3-phosphate acyltransferase 1, mitochondrial (GPAM, Q9HCL2); Glycerol-3-phosphate dehydrogenase [NAD(+)], cytoplasmic (GPD1, P21695); Phosphatidylglycerophosphatase and protein-tyrosine phosphatase 1 (PTPMT1, Q8WUK0); 1-acyl-sn-glycerol-3-phosphate acyltransferase epsilon (AGPAT5, Q9NUQ2)

Metabolites:
CDP-DG(i-13:0/i-16:0); CDP-DG(i-18:0/i-14:0); CL(i-13:0/i-16:0/i-18:0/i-14:0); Coenzyme A; Cytidine monophosphate; Cytidine triphosphate; Dihydroxyacetone phosphate; Glycerol 3-phosphate; Hydrogen Ion; Isohexadecanoyl-CoA; Isotridecanoyl-CoA; LPA(i-13:0/0:0); NAD; NADH; PA(i-13:0/i-16:0); PG(i-13:0/i-16:0); PGP(i-13:0/i-16:0); Phosphate; Pyrophosphate; Water

Steps:
1. NADH + Dihydroxyacetone phosphate + Hydrogen Ion => NAD + Glycerol 3-phosphate; catalyst: Glycerol-3-phosphate dehydrogenase [NAD(+)], cytoplasmic (GPD1)
2. Isotridecanoyl-CoA + Glycerol 3-phosphate => Coenzyme A + LPA(i-13:0/0:0); catalyst: Glycerol-3-phosphate acyltransferase 1, mitochondrial (GPAM)
3. LPA(i-13:0/0:0) + Isohexadecanoyl-CoA => Coenzyme A + PA(i-13:0/i-16:0); catalyst: 1-acyl-sn-glycerol-3-phosphate acyltransferase epsilon (AGPAT5)
4. PA(i-13:0/i-16:0) + Cytidine triphosphate => CDP-DG(i-13:0/i-16:0) + Pyrophosphate; catalyst: Phosphatidate cytidylyltransferase 2 (CDS2); EC 2.7.7.41
5. CDP-DG(i-13:0/i-16:0) + Glycerol 3-phosphate => Cytidine monophosphate + PGP(i-13:0/i-16:0); catalyst: CDP-diacylglycerol--glycerol-3-phosphate 3-phosphatidyltransferase, mitochondrial (PGS1); EC 2.7.8.5
6. Water + PGP(i-13:0/i-16:0) => PG(i-13:0/i-16:0) + Phosphate; catalyst: Phosphatidylglycerophosphatase and protein-tyrosine phosphatase 1 (PTPMT1)
7. PG(i-13:0/i-16:0) + CDP-DG(i-18:0/i-14:0) => Cytidine monophosphate + CL(i-13:0/i-16:0/i-18:0/i-14:0); catalyst: Cardiolipin synthase (CRLS1)

Linked pathways:
Glycolysis via Dihydroxyacetone phosphate

References:
PMID 16678169, PMID 21173190, PMID 22409430, PMID 18238778, PMID 16460752, PMID 24549054, PMID 7772607, PMID 14702039, PMID 17974005